GCF_022693565.1 (pascalaldo/bigg_models_data): Transport, extracellular
Organism: an organism or community that the file does not name
29 reactions and 52 genes.
The model file names no subsystems; reactions are grouped by the subsystem or pathway that their identifiers have in BiGG, VMH, KEGG or MetaCyc, so a group may be only a fragment of its pathway.

- Acetaldehyde [extracellular space] ⇌ Acetaldehyde [cytosol]. Acetaldehyde reversible transport, spontaneous (no gene). MetaNetX MNXR95212.
- N-Acetyl-D-mannosamine [extracellular space] + Phosphoenolpyruvate [cytosol] → N-Acetyl-D-mannosamine 6-phosphate [cytosol] + Pyruvate [cytosol]. N-acetyl-D-mannosamine transport via PTS, encoded by CLOINNGCF_022693565_19730 or (CLOINNGCF_022693565_03105 and CLOINNGCF_022693565_11610). MetaNetX MNXR95275.
- N-Acetylneuraminate [extracellular space] + H+ [extracellular space] → N-Acetylneuraminate [cytosol] + H+ [cytosol]. N-acetylneuraminate proton symport, encoded by CLOINNGCF_022693565_10425. Rhea 28987, 28988; MetaNetX MNXR95291.
- L-Alanine [extracellular space] + H+ [extracellular space] → L-Alanine [cytosol] + H+ [cytosol]. L alanine reversible transport via proton symport, encoded by CLOINNGCF_022693565_06160 or CLOINNGCF_022693565_17935. Rhea 29443, 29444; MetaNetX MNXR95704.
- L-Alanine [extracellular space] + Sodium [extracellular space] → L-Alanine [cytosol] + Sodium [cytosol]. Alanine-Sodium symporter, encoded by CLOINNGCF_022693565_06160 or CLOINNGCF_022693565_17935. Rhea 29283, 29284; MetaNetX MNXR95692.
- Biotin [extracellular space] + H+ [extracellular space] → Biotin [cytosol] + H+ [cytosol]. Biotin uptake, encoded by CLOINNGCF_022693565_08900. MetaNetX MNXR96334.
- Benzoate [extracellular space] ⇌ Benzoate [cytosol]. Benzoate transport (diffusion), spontaneous (no gene). Rhea 32811, 32812; MetaNetX MNXR96370.
- CO2 [extracellular space] ⇌ CO2 [cytosol]. CO2 transporter via diffusion, spontaneous (no gene). MetaNetX MNXR96810.
- ATP [cytosol] + Deoxyribose [extracellular space] + H2O [cytosol] → ADP [cytosol] + Deoxyribose [cytosol] + H+ [cytosol] + Phosphate [cytosol]. Deoxyribose transport via ABC system, encoded by CLOINNGCF_022693565_01250 and CLOINNGCF_022693565_03945. MetaNetX MNXR97782.
- Fe2+ [extracellular space] → Fe2+ [cytosol]. Iron  II  transport, encoded by CLOINNGCF_022693565_06900 or CLOINNGCF_022693565_12490 or CLOINNGCF_022693565_13950 or CLOINNGCF_022693565_15240 or CLOINNGCF_022693565_17950 or CLOINNGCF_022693565_19385 or CLOINNGCF_022693565_19390 or CLOINNGCF_022693565_19760 or CLOINNGCF_022693565_19765 or CLOINNGCF_022693565_19770. Rhea 28486, 28487; MetaNetX MNXR99505.
- D-Fructose [extracellular space] + Phosphoenolpyruvate [cytosol] → D-Fructose 6-phosphate [cytosol] + Pyruvate [cytosol]. Fructose transport via PEP:Pyr PTS (f6p generating), encoded by CLOINNGCF_022693565_16870 or (CLOINNGCF_022693565_02025 and CLOINNGCF_022693565_02030) or (CLOINNGCF_022693565_03870 and CLOINNGCF_022693565_03875) or (CLOINNGCF_022693565_05940 and CLOINNGCF_022693565_07880 and CLOINNGCF_022693565_18425) or (CLOINNGCF_022693565_11780 and CLOINNGCF_022693565_11785 and CLOINNGCF_022693565_14000) or (CLOINNGCF_022693565_00500 and CLOINNGCF_022693565_02090 and CLOINNGCF_022693565_11035 and CLOINNGCF_022693565_15675) or (CLOINNGCF_022693565_08365 and CLOINNGCF_022693565_10220 and CLOINNGCF_022693565_15575 and CLOINNGCF_022693565_16395) or (CLOINNGCF_022693565_19645 and CLOINNGCF_022693565_19650 and CLOINNGCF_022693565_19655 and CLOINNGCF_022693565_19665). MetaNetX MNXR99662.
- Glycine [extracellular space] + H+ [extracellular space] → Glycine [cytosol] + H+ [cytosol]. Glycine reversible transport via proton symport, encoded by CLOINNGCF_022693565_17935. Rhea 28899, 28900; MetaNetX MNXR100368.
- Guanine [extracellular space] ⇌ Guanine [cytosol]. Guanine transport, encoded by CLOINNGCF_022693565_07470. MetaNetX MNXR100465.
- Guanine [extracellular space] + H+ [extracellular space] → Guanine [cytosol] + H+ [cytosol]. Guanine reversible transport via proton symport, encoded by CLOINNGCF_022693565_17765. MetaNetX MNXR100466.
- H2O [extracellular space] ⇌ H2O [cytosol]. H2O transport via diffusion, spontaneous (no gene). Rhea 29667, 29668; MetaNetX MNXR98641.
- H+ [extracellular space] + Hypoxanthine [extracellular space] → H+ [cytosol] + Hypoxanthine [cytosol]. Hypoxanthine reversible transport via proton symport, encoded by CLOINNGCF_022693565_17765. MetaNetX MNXR100748.
- H+ [extracellular space] + Potassium [extracellular space] → H+ [cytosol] + Potassium [cytosol]. Potassium reversible transport  via proton symport, encoded by CLOINNGCF_022693565_02775. Rhea 28490, 28491; MetaNetX MNXR100951.
- H+ [extracellular space] + Maltose [extracellular space] → H+ [cytosol] + Maltose [cytosol]. Maltose transport in via proton symport, encoded by CLOINNGCF_022693565_10425. MetaNetX MNXR101365.
- H+ [extracellular space] + D-Mannose [extracellular space] → H+ [cytosol] + D-Mannose [cytosol]. D mannose transport in via proton symport, encoded by CLOINNGCF_022693565_10425. MetaNetX MNXR101403.
- Ammonium [extracellular space] ⇌ Ammonium [cytosol]. Ammonia reversible transport, encoded by CLOINNGCF_022693565_13115. Rhea 28747, 28748; MetaNetX MNXR101950.
- Protoheme [extracellular space] ⇌ Protoheme [cytosol]. Heme transport, encoded by CLOINNGCF_022693565_04100. MetaNetX MNXR102625.
- H+ [extracellular space] + Spermidine [cytosol] → H+ [cytosol] + Spermidine [extracellular space]. Spermidine transport in via proton antiport, encoded by CLOINNGCF_022693565_08210. Rhea 28735, 28736; MetaNetX MNXR104497.
- H+ [extracellular space] + Sucrose [extracellular space] → H+ [cytosol] + Sucrose [cytosol]. Sucrose transport in via proton symport, encoded by CLOINNGCF_022693565_10425. MetaNetX MNXR104640.
- Thymine [extracellular space] ⇌ Thymine [cytosol]. Thymine reversible transport via facilated diffusion, encoded by CLOINNGCF_022693565_07470. MetaNetX MNXR104853.
- Uracil [extracellular space] ⇌ Uracil [cytosol]. Uracil transport via facilated diffusion, encoded by CLOINNGCF_022693565_07470. Rhea 27318, 27319; MetaNetX MNXR105147.
- D-Xylose [extracellular space] ⇌ D-Xylose [cytosol]. D xylose reversible transport, encoded by CLOINNGCF_022693565_00620 and CLOINNGCF_022693565_04570 and CLOINNGCF_022693565_04575 and CLOINNGCF_022693565_15735. MetaNetX MNXR105270.
Boundary reactions, extracellular space, both ways: L-Arabinose; Glycolate.
Boundary reactions, cytosol, both ways: D-Aspartate.

Genes: CLOINNGCF_022693565_19730, CLOINNGCF_022693565_03105, CLOINNGCF_022693565_11610, CLOINNGCF_022693565_10425, CLOINNGCF_022693565_06160, CLOINNGCF_022693565_17935, CLOINNGCF_022693565_08900, CLOINNGCF_022693565_01250, CLOINNGCF_022693565_03945, CLOINNGCF_022693565_06900, CLOINNGCF_022693565_12490, CLOINNGCF_022693565_13950, CLOINNGCF_022693565_15240, CLOINNGCF_022693565_17950, CLOINNGCF_022693565_19385, CLOINNGCF_022693565_19390, CLOINNGCF_022693565_19760, CLOINNGCF_022693565_19765, CLOINNGCF_022693565_19770, CLOINNGCF_022693565_16870, CLOINNGCF_022693565_02025, CLOINNGCF_022693565_02030, CLOINNGCF_022693565_03870, CLOINNGCF_022693565_03875, CLOINNGCF_022693565_05940, CLOINNGCF_022693565_07880, CLOINNGCF_022693565_18425, CLOINNGCF_022693565_11780, CLOINNGCF_022693565_11785, CLOINNGCF_022693565_14000, CLOINNGCF_022693565_00500, CLOINNGCF_022693565_02090, CLOINNGCF_022693565_11035, CLOINNGCF_022693565_15675, CLOINNGCF_022693565_08365, CLOINNGCF_022693565_10220, CLOINNGCF_022693565_15575, CLOINNGCF_022693565_16395, CLOINNGCF_022693565_19645, CLOINNGCF_022693565_19650, CLOINNGCF_022693565_19655, CLOINNGCF_022693565_19665, CLOINNGCF_022693565_07470, CLOINNGCF_022693565_17765, CLOINNGCF_022693565_02775, CLOINNGCF_022693565_13115, CLOINNGCF_022693565_04100, CLOINNGCF_022693565_08210, CLOINNGCF_022693565_00620, CLOINNGCF_022693565_04570, CLOINNGCF_022693565_04575, CLOINNGCF_022693565_15735